AGORA2 Escherichia coli P0299917 2: Glutathione metabolism
Organism: Escherichia coli P0299917 2
8 reactions and 13 genes.

1. (5-Glutamyl)-peptide:amino-acid 5-glutamyltransferase (5GLUP5T1), EC 2.3.2.2
   L-3-Cyanoalanine + L-glutamate + H+ <-> gamma-Glutamyl-beta-cyanoalanine + H2O  (cytosol)
   Genes: ECP02999172_RS19295
   MetaNetX MNXR74185

2. (5-Glutamyl)-peptide:amino-acid 5-glutamyltransferase (5GLUP5T2), EC 2.3.2.2
   L-3-Cyanoalanine + L-glutamate + 2 H+ -> gamma-Glutamyl-3-aminopropiononitrile + CO2 + H2O  (cytosol)
   Genes: ECP02999172_RS19295
   MetaNetX MNXR79647

3. Alanyl Aminopeptidase (Cys-Gly) (AMPTASECG), EC 3.4.11.1, 3.4.11.2, 3.4.11.23, 3.4.13.-, 3.4.13.18
   L-cysteinylglycine + H2O -> L-cysteine + Glycine  (cytosol)
   Genes: ECP02999172_RS00830 or ECP02999172_RS24195 or ECP02999172_RS13890 or ECP02999172_RS05765 or ECP02999172_RS01320 or ECP02999172_RS05005 or ECP02999172_RS14565 or (ECP02999172_RS05005 or ECP02999172_RS24950)
   Rhea 28786; KEGG R00899; MetaNetX MNXR95828

4. Gamma-Glutamylcysteine Synthetase (GLUCYS), EC 6.3.2.2
   ATP + L-cysteine + L-glutamate -> ADP + gamma-L-Glutamyl-L-cysteine + H+ + phosphate  (cytosol)
   Genes: ECP02999172_RS15280
   Rhea 13288; KEGG R00894; MetaNetX MNXR100074

5. Glutathione Synthetase (GTHS), EC 6.3.2.3
   ATP + gamma-L-Glutamyl-L-cysteine + Glycine -> ADP + Reduced glutathione + H+ + phosphate  (cytosol)
   Genes: ECP02999172_RS16790
   Rhea 13560; KEGG R00497; MetaNetX MNXR100450

6. Glutathione Peroxidase (GTHP), EC 1.11.1.9
   2 Reduced glutathione + Hydrogen peroxide -> Oxidized glutathione + 2 H2O  (cytosol)
   Genes: ECP02999172_RS10505
   MetaNetX MNXR2828

7. glutathione disulfide reductase (GTHRD), EC 1.8.1.7
   2 Reduced glutathione + NADP+ <-> Oxidized glutathione + H+ + NADPH  (cytosol)
   Genes: ECP02999172_RS19715
   MetaNetX MNXR2826

8. Gamma-glutamyltransferase (GGTA), EC 2.3.2.2
   L-cysteinylglycine + L-glutamate -> Reduced glutathione + H2O  (cytosol)
   Genes: ECP02999172_RS19295
   MetaNetX MNXR31648